# Phosphatidylethanolamine Biosynthesis PE(22:5(7Z,10Z,13Z,16Z,19Z)/18:4(6Z,9Z,12Z,15Z)) (SMP0131677, PW133345)

Organism: Mus musculus
Category: Metabolite Pathway / Metabolic
Propagated by homology from PW016663

## Description
Phosphatidylethanolamines (PE) are a class of phospholipids that incorporate a phosphoric acid headgroup into a diacylglycerol backbone. They are the second most abundant phospholipid in eukaryotic cell membranes, and contrary to phosphatidylcholine, it is concentrated with phosphatidylserine in the cell membrane's inner leaflet. In Homo sapiens, there exist two phosphatidylethanolamine biosynthesis pathways. In the visualization, all enzymes that are dark green in colour are membrane-localized. The first pathway synthesizes phosphatidylethanolamine from ethanolamine via the Kennedy pathway. First, the cytosol-localized enzyme choline/ethanolamine kinase catalyzes the conversion of choline into phosphocholine. Second, choline-phosphate cytidylyltransferase, localized to the endoplasmic reticulum membrane, catalyzes the conversion of phosphocholine to CDP-choline. Last, choline/ethanolaminephosphotransferase catalyzes phosphatidylcholine biosynthesis from CDP-choline. It requires either magnesium or manganese ions as cofactors. Phosphatidylethanolamine is also synthesized from phosphatidylserine at the mitochondrial inner membrane by phosphatidylserine decarboxylase. Phosphatidylserine, itself, is synthesized using a base-exchange reaction with phosphatidylcholine. This reaction is catalyzed by phosphatidylserine synthase which is located in the endoplasmic reticulum membrane.

## Proteins
Ethanolamine-phosphate cytidylyltransferase (Pcyt2, Q922E4)

## Metabolites
Adenosine diphosphate; Adenosine triphosphate; Carbon dioxide; CDP-ethanolamine; Choline; Cytidine monophosphate; Cytidine triphosphate; DG(22:5(7Z,10Z,13Z,16Z,19Z)/18:4(6Z,9Z,12Z,15Z)/0:0); Ethanolamine; Hydrogen Ion; L-Serine; O-Phosphoethanolamine; PC(22:5(7Z,10Z,13Z,16Z,19Z)/18:4(6Z,9Z,12Z,15Z)); PE(22:5(7Z,10Z,13Z,16Z,19Z)/18:4(6Z,9Z,12Z,15Z)); Phosphatidylcholine; PS(22:5(7Z,10Z,13Z,16Z,19Z)/18:4(6Z,9Z,12Z,15Z)); Pyrophosphate

## Reactions among these elements
1. Ethanolamine + Adenosine triphosphate => O-Phosphoethanolamine + Adenosine diphosphate + Hydrogen Ion; catalyst: Choline/ethanolamine kinase (Chka)
2. Cytidine triphosphate + O-Phosphoethanolamine => Pyrophosphate + CDP-ethanolamine; catalyst: Ethanolamine-phosphate cytidylyltransferase (Pcyt2)
3. CDP-ethanolamine + DG(22:5(7Z,10Z,13Z,16Z,19Z)/18:4(6Z,9Z,12Z,15Z)/0:0) => Cytidine monophosphate + PE(22:5(7Z,10Z,13Z,16Z,19Z)/18:4(6Z,9Z,12Z,15Z)); catalyst: Choline/ethanolaminephosphotransferase
4. PC(22:5(7Z,10Z,13Z,16Z,19Z)/18:4(6Z,9Z,12Z,15Z)) + L-Serine => Choline + PS(22:5(7Z,10Z,13Z,16Z,19Z)/18:4(6Z,9Z,12Z,15Z)); catalyst: Phosphatidylserine synthase
5. PS(22:5(7Z,10Z,13Z,16Z,19Z)/18:4(6Z,9Z,12Z,15Z)) => PE(22:5(7Z,10Z,13Z,16Z,19Z)/18:4(6Z,9Z,12Z,15Z)) + Carbon dioxide; catalyst: Phosphatidylserine decarboxylase

## References
PMID 9714798, PMID 10706593, PMID 19468303, PMID 15489334, PMID 21183079, PMID 9516423